De Novo Triacylglycerol Biosynthesis TG(18:3(6Z,9Z,12Z)/22:4(7Z,10Z,13Z,16Z)/20:4(8Z,11Z,14Z,17Z)) (SMP0156980, PW158649)

Organism: Bos taurus
Category: Metabolite Pathway / Metabolic
Propagated by homology from SMP0024640

Description:
A triglyceride (TG, triacylglycerol, TAG, or triacylglyceride) is an ester derived from glycerol and three fatty acids. Triglycerides are the main constituents of body fat in humans and other animals, as well as vegetable fat. They are also present in the blood to enable the bidirectional transference of adipose fat and blood glucose from the liver, and are a major component of human skin oils. (Wikipedia) De novo biosynthesis of triglycerides is also known as the phosphatidic acid pathway, and it is mainly associated with the liver and adipose tissue. All membrane-localized enzymes are coloured dark green in the image. First, dihydroxyacetone phosphate (or glycerone phosphate) from glycolysis is used by the cytosolic enzyme glycerol-3-phosphate dehydrogenase [NAD(+)] to synthesize sn-glycerol 3-phosphate. Second, the mitochondrial outer membrane enzyme glycerol-3-phosphate acyltransferase esterifies an acyl-group to the sn-1 position of sn-glycerol 3-phosphate to form 1-acyl-sn-glycerol 3-phosphate (lysophosphatidic acid or LPA). The next three steps are localized to the endoplasmic reticulum membrane. The enzyme 1-acyl-sn-glycerol-3-phosphate acyltransferase converts LPA into phosphatidic acid (1,2-diacyl-sn-glycerol 3-phosphate) by esterifying an acyl-group to the sn-2 position of the glycerol backbone. Next, magnesium-dependent phosphatidate phosphatase catalyzes the conversion of phosphatidic acid into diacylglycerol. Last, the enzyme diacylglycerol O-acyltransferase synthesizes triacylglycerol from diacylglycerol and a fatty acyl-CoA.

Reactions among these elements:
1. Dihydroxyacetone phosphate + NADH => Glycerol 3-phosphate + NAD; catalysed by Glycerol-3-phosphate dehydrogenase [NAD(+)], cytoplasmic (GPD1)
2. γ-Linolenoyl-CoA + Glycerol 3-phosphate => Coenzyme A + LysoPA(18:3(6Z,9Z,12Z)/0:0); catalysed by Glycerol-3-phosphate acyltransferase (GNPAT)
3. LysoPA(18:3(6Z,9Z,12Z)/0:0) + Adrenoyl-CoA => Coenzyme A + PA(18:3(6Z,9Z,12Z)/22:4(7Z,10Z,13Z,16Z)); catalysed by 1-Acyl-sn-glycerol-3-phosphate acyltransferase (AGPAT1)
4. PA(18:3(6Z,9Z,12Z)/22:4(7Z,10Z,13Z,16Z)) + Water => DG(18:3(6Z,9Z,12Z)/22:4(7Z,10Z,13Z,16Z)/0:0) + Phosphate; catalysed by Phosphatidate phosphatase
5. DG(18:3(6Z,9Z,12Z)/22:4(7Z,10Z,13Z,16Z)/0:0) + Eicosatetraenoyl-CoA => TG(18:3(6Z,9Z,12Z)/22:4(7Z,10Z,13Z,16Z)/20:4(8Z,11Z,14Z,17Z)) + Coenzyme A; catalysed by Diacylglycerol O-acyltransferase

Proteins:
Glycerol-3-phosphate dehydrogenase [NAD(+)], cytoplasmic (GPD1, Q5EA88)

Metabolites:
Adrenoyl-CoA; Coenzyme A; DG(18:3(6Z,9Z,12Z)/22:4(7Z,10Z,13Z,16Z)/0:0); Dihydroxyacetone phosphate; Eicosatetraenoyl-CoA; Glycerol 3-phosphate; Hydrogen Ion; LysoPA(18:3(6Z,9Z,12Z)/0:0); NAD; NADH; PA(18:3(6Z,9Z,12Z)/22:4(7Z,10Z,13Z,16Z)); Phosphate; TG(18:3(6Z,9Z,12Z)/22:4(7Z,10Z,13Z,16Z)/20:4(8Z,11Z,14Z,17Z)); Water; γ-Linolenoyl-CoA

References:
PMID 16305752, PMID 16276094, PMID 11860120, PMID 19393038, PMID 11827942, PMID 12077321